One subsystem of AGORA 1.03 Salmonella enterica enterica sv Typhimurium LT2, a genome-scale metabolic model of Salmonella enterica enterica sv Typhimurium LT2: 230 reactions and 27 genes (part 2 of 2).

reaction | equation | compartment | EC | gene rule | PMID
glycerol-3-phosphate dehydrogenase (menaquinone-8) | Glycerol 3-phosphate + Menaquinone 8 → Dihydroxyacetone phosphate + Menaquinol 8 | cytosol | - | (99287.1.peg.2207 and 99287.1.peg.2208) or 99287.1.peg.3405 | -
glycerol-3-phosphate dehydrogenase (demethylmenaquinone-8) | 2-Demethylmenaquinone 8 + Glycerol 3-phosphate → 2-Demethylmenaquinol 8 + Dihydroxyacetone phosphate | cytosol | 1.1.99.5 | (99287.1.peg.2207 and 99287.1.peg.2208) or 99287.1.peg.3405 | -
glycerol 3 phosphate dehydrogenase FAD irreversible | Flavin adenine dinucleotide oxidized + Glycerol 3-phosphate → Dihydroxyacetone phosphate + Flavin adenine dinucleotide reduced | cytosol | - | (99287.1.peg.2207 and 99287.1.peg.2208) or 99287.1.peg.3405 | -
Phosphatidylglycerol synthase (n-C12:0) | CDP-1,2-didodecanoylglycerol + Glycerol 3-phosphate → CMP + proton + Phosphatidylglycerophosphate (didodecanoyl, n-C12:0) | cytosol | 2.7.8.5 | 99287.1.peg.1880 | -
phosphatidylglycerol phosphate phosphatase (n-C14:0) | Water + Phosphatidylglycerophosphate (didodecanoyl, n-C12:0) → Phosphatidylglycerol (didodecanoyl, n-C12:0) + hydrogenphosphate | cytosol | 3.1.3.27 | 99287.1.peg.1656 or 99287.1.peg.405 | -
Phospholipase A1 (phosphatidylglycerol, n-C12:0) | Water + Phosphatidylglycerol (didodecanoyl, n-C12:0) → 2-Acyl-sn-glycero-3-phosphoglycerol (n-C12:0) + laurate + proton | cytosol | - | 99287.1.peg.3816 | -
Lysophospholipase L2 (2-acylglycerophosphoglycerol, n-C12:0) | 2-Acyl-sn-glycero-3-phosphoglycerol (n-C12:0) + Water → laurate + Glycerophosphoglycerol + proton | cytosol | - | 99287.1.peg.3820 | -
Glycerophosphodiester phosphodiesterase (Glycerophosphoglycerol) | Glycerophosphoglycerol + Water → Glycerol 3-phosphate + Glycerol + proton | cytosol | 3.1.4.46 | 99287.1.peg.2205 or 99287.1.peg.3430 | -
Phosphatidylglycerol synthase (n-C14:0) | CDP-1,2-ditetradecanoylglycerol + Glycerol 3-phosphate → CMP + proton + Phosphatidylglycerophosphate (ditetradecanoyl, n-C14:0) | cytosol | - | 99287.1.peg.1880 | -
phosphatidylglycerol phosphate phosphatase (n-C14:0) | Water + Phosphatidylglycerophosphate (ditetradecanoyl, n-C14:0) → Phosphatidylglycerol (ditetradecanoyl, n-C14:0) + hydrogenphosphate | cytosol | - | 99287.1.peg.1656 or 99287.1.peg.405 | -
Phospholipase A1 (phosphatidylglycerol, n-C14:0) | Water + Phosphatidylglycerol (ditetradecanoyl, n-C14:0) → 2-Acyl-sn-glycero-3-phosphoglycerol (n-C14:0) + proton + tetradecanoate (n-C14:0) | cytosol | - | 99287.1.peg.3816 | -
Lysophospholipase L2 (2-acylglycerophosphoglycerol, n-C14:0) | 2-Acyl-sn-glycero-3-phosphoglycerol (n-C14:0) + Water → Glycerophosphoglycerol + proton + tetradecanoate (n-C14:0) | cytosol | - | 99287.1.peg.3820 | -
Phospholipase A2 (phosphatidylglycerol, n-C14:0) | Water + Phosphatidylglycerol (ditetradecanoyl, n-C14:0) → 1-Acyl-sn-glycero-3-phosphoglycerol (n-C14:0) + proton + tetradecanoate (n-C14:0) | cytosol | - | 99287.1.peg.3816 | -
Lysophospholipase L1 (2-acylglycerophosphoglycerol, n-C14:0) | 1-Acyl-sn-glycero-3-phosphoglycerol (n-C14:0) + Water → Glycerophosphoglycerol + proton + tetradecanoate (n-C14:0) | cytosol | - | 99287.1.peg.3820 | -
Phosphatidylglycerol synthase (n-C14:1) | CDP-1,2-ditetradec-7-enoylglycerol + Glycerol 3-phosphate → CMP + proton + Phosphatidylglycerophosphate (ditetradec-7-enoyl, n-C14:1) | cytosol | - | 99287.1.peg.1880 | -
phosphatidylglycerol phosphate phosphatase (n-C14:1) | Water + Phosphatidylglycerophosphate (ditetradec-7-enoyl, n-C14:1) → Phosphatidylglycerol (ditetradec-7-enoyl, n-C14:1) + hydrogenphosphate | cytosol | - | 99287.1.peg.1656 or 99287.1.peg.405 | -
Phospholipase A1 (phosphatidylglycerol, n-C14:1) | Water + Phosphatidylglycerol (ditetradec-7-enoyl, n-C14:1) → 2-Acyl-sn-glycero-3-phosphoglycerol (n-C14:1) + proton + tetradecenoate (n-C14:1) | cytosol | - | 99287.1.peg.3816 | -
Lysophospholipase L2 (2-acylglycerophosphoglycerol, n-C14:1) | 2-Acyl-sn-glycero-3-phosphoglycerol (n-C14:1) + Water → Glycerophosphoglycerol + proton + tetradecenoate (n-C14:1) | cytosol | - | 99287.1.peg.3820 | -
Phospholipase A2 (phosphatidylglycerol, n-C14:1) | Water + Phosphatidylglycerol (ditetradec-7-enoyl, n-C14:1) → 1-Acyl-sn-glycero-3-phosphoglycerol (n-C14:1) + proton + tetradecenoate (n-C14:1) | cytosol | - | 99287.1.peg.3816 | -
Lysophospholipase L1 (2-acylglycerophosphoglycerol, n-C14:1) | 1-Acyl-sn-glycero-3-phosphoglycerol (n-C14:1) + Water → Glycerophosphoglycerol + proton + tetradecenoate (n-C14:1) | cytosol | - | 99287.1.peg.3820 | -
Phosphatidylglycerol synthase (n-C16:0) | CDP-1,2-dihexadecanoylglycerol + Glycerol 3-phosphate → CMP + proton + Phosphatidylglycerophosphate (dihexadecanoyl, n-C16:0) | cytosol | 2.7.8.5 | 99287.1.peg.1880 | -
phosphatidylglycerol phosphate phosphatase (n-C16:0) | Water + Phosphatidylglycerophosphate (dihexadecanoyl, n-C16:0) → Phosphatidylglycerol (dihexadecanoyl, n-C16:0) + hydrogenphosphate | cytosol | 3.1.3.27 | 99287.1.peg.1656 or 99287.1.peg.405 | -
Phospholipase A1 (phosphatidylglycerol, n-C16:0) | Water + Phosphatidylglycerol (dihexadecanoyl, n-C16:0) → 2-Acyl-sn-glycero-3-phosphoglycerol (n-C16:0) + proton + Hexadecanoate (n-C16:0) | cytosol | - | 99287.1.peg.3816 | -
Lysophospholipase L2 (2-acylglycerophosphoglycerol, n-C16:0) | 2-Acyl-sn-glycero-3-phosphoglycerol (n-C16:0) + Water → Glycerophosphoglycerol + proton + Hexadecanoate (n-C16:0) | cytosol | - | 99287.1.peg.3820 | -
Phospholipase A2 (phosphatidylglycerol, n-C16:0) | Water + Phosphatidylglycerol (dihexadecanoyl, n-C16:0) → 1-Acyl-sn-glycero-3-phosphoglycerol (n-C16:0) + proton + Hexadecanoate (n-C16:0) | cytosol | - | 99287.1.peg.3816 | -
Lysophospholipase L1 (2-acylglycerophosphoglycerol, n-C16:0) | 1-Acyl-sn-glycero-3-phosphoglycerol (n-C16:0) + Water → Glycerophosphoglycerol + proton + Hexadecanoate (n-C16:0) | cytosol | - | 99287.1.peg.3820 | -
Phosphatidylglycerol synthase (n-C16:1) | CDP-1,2-dihexadec-9-enoylglycerol + Glycerol 3-phosphate → CMP + proton + Phosphatidylglycerophosphate (dihexadec-9-enoyl, n-C16:1) | cytosol | 2.7.8.5 | 99287.1.peg.1880 | -
phosphatidylglycerol phosphate phosphatase (n-C16:1) | Water + Phosphatidylglycerophosphate (dihexadec-9-enoyl, n-C16:1) → Phosphatidylglycerol (dihexadec-9-enoyl, n-C16:1) + hydrogenphosphate | cytosol | 3.1.3.27 | 99287.1.peg.1656 or 99287.1.peg.405 | -
Phospholipase A1 (phosphatidylglycerol, n-C16:1) | Water + Phosphatidylglycerol (dihexadec-9-enoyl, n-C16:1) → 2-Acyl-sn-glycero-3-phosphoglycerol (n-C16:1) + proton + Hexadecenoate (n-C16:1) | cytosol | - | 99287.1.peg.3816 | -
Lysophospholipase L2 (2-acylglycerophosphoglycerol, n-C16:1) | 2-Acyl-sn-glycero-3-phosphoglycerol (n-C16:1) + Water → Glycerophosphoglycerol + proton + Hexadecenoate (n-C16:1) | cytosol | - | 99287.1.peg.3820 | -
Phospholipase A2 (phosphatidylglycerol, n-C16:1) | Water + Phosphatidylglycerol (dihexadec-9-enoyl, n-C16:1) → 1-Acyl-sn-glycero-3-phosphoglycerol (n-C16:1) + proton + Hexadecenoate (n-C16:1) | cytosol | - | 99287.1.peg.3816 | -
Lysophospholipase L1 (2-acylglycerophosphoglycerol, n-C16:1) | 1-Acyl-sn-glycero-3-phosphoglycerol (n-C16:1) + Water → Glycerophosphoglycerol + proton + Hexadecenoate (n-C16:1) | cytosol | - | 99287.1.peg.3820 | -
Phosphatidylglycerol synthase (n-C18:0) | CDP-1,2-dioctadecanoylglycerol + Glycerol 3-phosphate → CMP + proton + Phosphatidylglycerophosphate (dioctadecanoyl, n-C18:0) | cytosol | 2.7.8.5 | 99287.1.peg.1880 | -
phosphatidylglycerol phosphate phosphatase (n-C18:0) | Water + Phosphatidylglycerophosphate (dioctadecanoyl, n-C18:0) → Phosphatidylglycerol (dioctadecanoyl, n-C18:0) + hydrogenphosphate | cytosol | 3.1.3.27 | 99287.1.peg.1656 or 99287.1.peg.405 | -
Phospholipase A1 (phosphatidylglycerol, n-C18:0) | Water + Phosphatidylglycerol (dioctadecanoyl, n-C18:0) → 2-Acyl-sn-glycero-3-phosphoglycerol (n-C18:0) + proton + octadecanoate (n-C18:0) | cytosol | - | 99287.1.peg.3816 | -
Lysophospholipase L2 (2-acylglycerophosphoglycerol, n-C18:0) | 2-Acyl-sn-glycero-3-phosphoglycerol (n-C18:0) + Water → Glycerophosphoglycerol + proton + octadecanoate (n-C18:0) | cytosol | - | 99287.1.peg.3820 | -
Phospholipase A1 (phosphatidylethanolamine, n-C18:0), reversed | 2-Acyl-sn-glycero-3-phosphoethanolamine (n-C18:0) + proton + octadecanoate (n-C18:0) → Water + phosphatidylethanolamine (dioctadecanoyl, n-C18:0) | cytosol | - | 99287.1.peg.3816 | -
Phospholipase A2 (phosphatidylethanolamine, n-C18:0) | Water + phosphatidylethanolamine (dioctadecanoyl, n-C18:0) → 1-Acyl-sn-glycero-3-phosphoethanolamine (n-C18:0) + proton + octadecanoate (n-C18:0) | cytosol | - | 99287.1.peg.3816 | -
Lysophospholipase L1 (2-acylglycerophosphoethanolamine, n-C18:0) | 1-Acyl-sn-glycero-3-phosphoethanolamine (n-C18:0) + Water → sn-Glycero-3-phosphoethanolamine + proton + octadecanoate (n-C18:0) | cytosol | - | 99287.1.peg.3820 | -
Glycerophosphodiester phosphodiesterase (Glycerophosphoethanolamine) | sn-Glycero-3-phosphoethanolamine + Water → Ethanolamine + Glycerol 3-phosphate + proton | cytosol | 3.1.4.2, 3.1.4.46 | 99287.1.peg.2205 or 99287.1.peg.3430 | -
Phosphatidylglycerol synthase (n-C18:1) | CDP-1,2-dioctadec-11-enoylglycerol + Glycerol 3-phosphate → CMP + proton + Phosphatidylglycerophosphate (dioctadec-11-enoyl, n-C18:1) | cytosol | 2.7.8.5 | 99287.1.peg.1880 | -
phosphatidylglycerol phosphate phosphatase (n-C18:1) | Water + Phosphatidylglycerophosphate (dioctadec-11-enoyl, n-C18:1) → Phosphatidylglycerol (dioctadec-11-enoyl, n-C18:1) + hydrogenphosphate | cytosol | 3.1.3.27 | 99287.1.peg.1656 or 99287.1.peg.405 | -
Phospholipase A1 (phosphatidylglycerol, n-C18:1) | Water + Phosphatidylglycerol (dioctadec-11-enoyl, n-C18:1) → 2-Acyl-sn-glycero-3-phosphoglycerol (n-C18:1) + proton + octadecenoate (n-C18:1) | cytosol | - | 99287.1.peg.3816 | -
Lysophospholipase L2 (2-acylglycerophosphoglycerol, n-C18:1) | 2-Acyl-sn-glycero-3-phosphoglycerol (n-C18:1) + Water → Glycerophosphoglycerol + proton + octadecenoate (n-C18:1) | cytosol | - | 99287.1.peg.3820 | -
Phospholipase A2 (phosphatidylglycerol, n-C18:1) | Water + Phosphatidylglycerol (dioctadec-11-enoyl, n-C18:1) → 1-Acyl-sn-glycero-3-phosphoglycerol (n-C18:1) + proton + octadecenoate (n-C18:1) | cytosol | - | 99287.1.peg.3816 | -
Lysophospholipase L1 (2-acylglycerophosphoglycerol, n-C18:1) | 1-Acyl-sn-glycero-3-phosphoglycerol (n-C18:1) + Water → Glycerophosphoglycerol + proton + octadecenoate (n-C18:1) | cytosol | - | 99287.1.peg.3820 | -
Phospholipase A2 (phosphatidylglycerol, n-C18:0) | Water + Phosphatidylglycerol (dioctadecanoyl, n-C18:0) → 1-Acyl-sn-glycero-3-phosphoglycerol (n-C18:0) + proton + octadecanoate (n-C18:0) | cytosol | - | 99287.1.peg.3816 | -
Lysophospholipase L1 (2-acylglycerophosphoglycerol, n-C18:0) | 1-Acyl-sn-glycero-3-phosphoglycerol (n-C18:0) + Water → Glycerophosphoglycerol + proton + octadecanoate (n-C18:0) | cytosol | - | 99287.1.peg.3820 | -
Phospholipase A2 (phosphatidylglycerol, n-C12:0) | Water + Phosphatidylglycerol (didodecanoyl, n-C12:0) → 1-Acyl-sn-glycero-3-phosphoglycerol (n-C12:0) + laurate + proton | cytosol | - | 99287.1.peg.3816 | -
Lysophospholipase L1 (2-acylglycerophosphoglycerol, n-C12:0) | 1-Acyl-sn-glycero-3-phosphoglycerol (n-C12:0) + Water → laurate + Glycerophosphoglycerol + proton | cytosol | - | 99287.1.peg.3820 | -
anteisopentadecanoyl-CDPdiacylglycerol-serine O-phosphatidyltransferase | CDP-1,2-dianteisopentadecanoylglycerol (12-methyl-tetradecanoyl, anteiso-C15) + L-serine → CMP + proton + Phosphatidylserine (12-methyl-tetradecanoyl, anteiso-C15) | cytosol | - | 99287.1.peg.2566 | -
anteisopentadecanoyl-phosphatidylserine decarboxylase | proton + Phosphatidylserine (12-methyl-tetradecanoyl, anteiso-C15) → carbon dioxide + Phosphatidylethanolamine (12-methyl-tetradecanoyl, anteiso-C15) | cytosol | - | 99287.1.peg.4185 | -
Phospholipase A2 (phosphatidate, n-C18:1) | Water + 1,2-dioctadec-11-enoyl-sn-glycerol 3-phosphate → 1-octadec-11-enoyl-sn-glycerol 3-phosphate + proton + octadecenoate (n-C18:1) | cytosol | - | 99287.1.peg.3816 | -
Lysophospholipase L1 (2-acylglycerophosphotidate, n-C18:1) | 1-octadec-11-enoyl-sn-glycerol 3-phosphate + Water → Glycerol 3-phosphate + proton + octadecenoate (n-C18:1) | cytosol | - | 99287.1.peg.3820 | -
Phosphatidylserine syntase (n-C18:1) | CDP-1,2-dioctadec-11-enoylglycerol + L-serine → CMP + proton + phosphatidylserine (dioctadec-11-enoyl, n-C18:1) | cytosol | 2.7.8.8 | 99287.1.peg.2566 | -
Phosphatidylserine decarboxylase (n-C18:1) | proton + phosphatidylserine (dioctadec-11-enoyl, n-C18:1) → carbon dioxide + phosphatidylethanolamine (dioctadec-11-enoyl, n-C18:1) | cytosol | 4.1.1.65 | 99287.1.peg.4185 | -
Phospholipase A1 (phosphatidylethanolamine, n-C18:1) | Water + phosphatidylethanolamine (dioctadec-11-enoyl, n-C18:1) → 2-Acyl-sn-glycero-3-phosphoethanolamine (n-C18:1) + proton + octadecenoate (n-C18:1) | cytosol | - | 99287.1.peg.3816 | -
Lysophospholipase L2 (2-acylglycerophosphoethanolamine, n-C18:1) | 2-Acyl-sn-glycero-3-phosphoethanolamine (n-C18:1) + Water → sn-Glycero-3-phosphoethanolamine + proton + octadecenoate (n-C18:1) | cytosol | - | 99287.1.peg.3820 | -
Phospholipase A2 (phosphatidylethanolamine, n-C18:1) | Water + phosphatidylethanolamine (dioctadec-11-enoyl, n-C18:1) → 1-Acyl-sn-glycero-3-phosphoethanolamine (n-C18:1) + proton + octadecenoate (n-C18:1) | cytosol | - | 99287.1.peg.3816 | -
Lysophospholipase L1 (2-acylglycerophosphoethanolamine, n-C18:1) | 1-Acyl-sn-glycero-3-phosphoethanolamine (n-C18:1) + Water → sn-Glycero-3-phosphoethanolamine + proton + octadecenoate (n-C18:1) | cytosol | - | 99287.1.peg.3820 | -
Phospholipase A2 (phosphatidate, n-C18:0) | Water + 1,2-dioctadecanoyl-sn-glycerol 3-phosphate → 1-octadecanoyl-sn-glycerol 3-phosphate + proton + octadecanoate (n-C18:0) | cytosol | - | 99287.1.peg.3816 | -
1-octadecanoyl-sn-glycerol 3-phosphate O-acyltransferase (n-C18:0) | 1-octadecanoyl-sn-glycerol 3-phosphate + Octadecanoyl-ACP (n-C18:0ACP) → acyl carrier protein + 1,2-dioctadecanoyl-sn-glycerol 3-phosphate | cytosol | 2.3.1.51 | 99287.1.peg.3064 | -
Lysophospholipase L1 (2-acylglycerophosphotidate, n-C18:0) | 1-octadecanoyl-sn-glycerol 3-phosphate + Water → Glycerol 3-phosphate + proton + octadecanoate (n-C18:0) | cytosol | - | 99287.1.peg.3820 | -
Phosphatidylserine syntase (n-C18:0) | CDP-1,2-dioctadecanoylglycerol + L-serine → CMP + proton + phosphatidylserine (dioctadecanoyl, n-C18:0) | cytosol | 2.7.8.8 | 99287.1.peg.2566 | -
Phosphatidylserine decarboxylase (n-C18:0) | proton + phosphatidylserine (dioctadecanoyl, n-C18:0) → carbon dioxide + phosphatidylethanolamine (dioctadecanoyl, n-C18:0) | cytosol | 4.1.1.65 | 99287.1.peg.4185 | -
Phospholipase A2 (phosphatidate, n-C16:1) | Water + 1,2-dihexadec-9-enoyl-sn-glycerol 3-phosphate → 1-hexadec-9-enoyl-sn-glycerol 3-phosphate + proton + Hexadecenoate (n-C16:1) | cytosol | - | 99287.1.peg.3816 | -
Lysophospholipase L1 (2-acylglycerophosphotidate, n-C16:1) | 1-hexadec-9-enoyl-sn-glycerol 3-phosphate + Water → Glycerol 3-phosphate + proton + Hexadecenoate (n-C16:1) | cytosol | - | 99287.1.peg.3820 | -
Phosphatidylserine syntase (n-C16:1) | CDP-1,2-dihexadec-9-enoylglycerol + L-serine → CMP + proton + phosphatidylserine (dihexadec-9-enoyl, n-C16:1) | cytosol | 2.7.8.8 | 99287.1.peg.2566 | -
Phosphatidylserine decarboxylase (n-C16:1) | proton + phosphatidylserine (dihexadec-9-enoyl, n-C16:1) → carbon dioxide + phosphatidylethanolamine (dihexadec-9enoyl, n-C16:1) | cytosol | 4.1.1.65 | 99287.1.peg.4185 | -
Phospholipase A1 (phosphatidylethanolamine, n-C16:1) | Water + phosphatidylethanolamine (dihexadec-9enoyl, n-C16:1) → 2-Acyl-sn-glycero-3-phosphoethanolamine (n-C16:1) + proton + Hexadecenoate (n-C16:1) | cytosol | - | 99287.1.peg.3816 | -
Lysophospholipase L2 (2-acylglycerophosphoethanolamine, n-C16:1) | 2-Acyl-sn-glycero-3-phosphoethanolamine (n-C16:1) + Water → sn-Glycero-3-phosphoethanolamine + proton + Hexadecenoate (n-C16:1) | cytosol | - | 99287.1.peg.3820 | -
Phospholipase A2 (phosphatidylethanolamine, n-C16:1) | Water + phosphatidylethanolamine (dihexadec-9enoyl, n-C16:1) → 1-Acyl-sn-glycero-3-phosphoethanolamine (n-C16:1) + proton + Hexadecenoate (n-C16:1) | cytosol | - | 99287.1.peg.3816 | -
Lysophospholipase L1 (2-acylglycerophosphoethanolamine, n-C16:1) | 1-Acyl-sn-glycero-3-phosphoethanolamine (n-C16:1) + Water → sn-Glycero-3-phosphoethanolamine + proton + Hexadecenoate (n-C16:1) | cytosol | - | 99287.1.peg.3820 | -
Phospholipase A2 (phosphatidate, n-C16:0) | Water + 1,2-dihexadecanoyl-sn-glycerol 3-phosphate → 1-hexadecanoyl-sn-glycerol 3-phosphate + proton + Hexadecanoate (n-C16:0) | cytosol | - | 99287.1.peg.3816 | -
1-hexadecanoyl-sn-glycerol 3-phosphate O-acyltransferase (n-C16:0) | 1-hexadecanoyl-sn-glycerol 3-phosphate + Palmitoyl-ACP (n-C16:0ACP) → acyl carrier protein + 1,2-dihexadecanoyl-sn-glycerol 3-phosphate | cytosol | 2.3.1.51 | 99287.1.peg.3064 | -
Lysophospholipase L1 (2-acylglycerophosphotidate, n-C16:0) | 1-hexadecanoyl-sn-glycerol 3-phosphate + Water → Glycerol 3-phosphate + proton + Hexadecanoate (n-C16:0) | cytosol | - | 99287.1.peg.3820 | -
Phosphatidylserine syntase (n-C16:0) | CDP-1,2-dihexadecanoylglycerol + L-serine → CMP + proton + phosphatidylserine (dihexadecanoyl, n-C16:0) | cytosol | 2.7.8.8 | 99287.1.peg.2566 | -
Phosphatidylserine decarboxylase (n-C16:0) | proton + phosphatidylserine (dihexadecanoyl, n-C16:0) → carbon dioxide + phosphatidylethanolamine (dihexadecanoyl, n-C16:0) | cytosol | 4.1.1.65 | 99287.1.peg.4185 | -
Phospholipase A1 (phosphatidylethanolamine, n-C16:0) | Water + phosphatidylethanolamine (dihexadecanoyl, n-C16:0) → 2-Acyl-sn-glycero-3-phosphoethanolamine (n-C16:0) + proton + Hexadecanoate (n-C16:0) | cytosol | 3.1.1.32 | 99287.1.peg.3816 | -
Lysophospholipase L2 (2-acylglycerophosphoethanolamine, n-C16:0) | 2-Acyl-sn-glycero-3-phosphoethanolamine (n-C16:0) + Water → sn-Glycero-3-phosphoethanolamine + proton + Hexadecanoate (n-C16:0) | cytosol | 3.1.1.5 | 99287.1.peg.3820 | -
Phospholipase A2 (phosphatidylethanolamine, n-C16:0) | Water + phosphatidylethanolamine (dihexadecanoyl, n-C16:0) → 1-Acyl-sn-glycero-3-phosphoethanolamine (n-C16:0) + proton + Hexadecanoate (n-C16:0) | cytosol | - | 99287.1.peg.3816 | -
Lysophospholipase L1 (2-acylglycerophosphoethanolamine, n-C16:0) | 1-Acyl-sn-glycero-3-phosphoethanolamine (n-C16:0) + Water → sn-Glycero-3-phosphoethanolamine + proton + Hexadecanoate (n-C16:0) | cytosol | - | 99287.1.peg.3820 | -
Phospholipase A2 (phosphatidate, n-C14:1) | Water + 1,2-ditetradec-7-enoyl-sn-glycerol 3-phosphate → 1-tetradec-7-enoyl-sn-glycerol 3-phosphate + proton + tetradecenoate (n-C14:1) | cytosol | - | 99287.1.peg.3816 | -
Lysophospholipase L1 (2-acylglycerophosphotidate, n-C14:1) | 1-tetradec-7-enoyl-sn-glycerol 3-phosphate + Water → Glycerol 3-phosphate + proton + tetradecenoate (n-C14:1) | cytosol | - | 99287.1.peg.3820 | -
Phosphatidylserine syntase (n-C14:1) | CDP-1,2-ditetradec-7-enoylglycerol + L-serine → CMP + proton + phosphatidylserine (ditetradec-7-enoyl, n-C14:1) | cytosol | - | 99287.1.peg.2566 | -
Phosphatidylserine decarboxylase (n-C14:1) | proton + phosphatidylserine (ditetradec-7-enoyl, n-C14:1) → carbon dioxide + phosphatidylethanolamine (ditetradec-7-enoyl, n-C14:1) | cytosol | - | 99287.1.peg.4185 | -
Phospholipase A1 (phosphatidylethanolamine, n-C14:1) | Water + phosphatidylethanolamine (ditetradec-7-enoyl, n-C14:1) → 2-Acyl-sn-glycero-3-phosphoethanolamine (n-C14:1) + proton + tetradecenoate (n-C14:1) | cytosol | - | 99287.1.peg.3816 | -
Lysophospholipase L2 (2-acylglycerophosphoethanolamine, n-C14:1) | 2-Acyl-sn-glycero-3-phosphoethanolamine (n-C14:1) + Water → sn-Glycero-3-phosphoethanolamine + proton + tetradecenoate (n-C14:1) | cytosol | - | 99287.1.peg.3820 | -
Phospholipase A2 (phosphatidylethanolamine, n-C14:1) | Water + phosphatidylethanolamine (ditetradec-7-enoyl, n-C14:1) → 1-Acyl-sn-glycero-3-phosphoethanolamine (n-C14:1) + proton + tetradecenoate (n-C14:1) | cytosol | - | 99287.1.peg.3816 | -
Lysophospholipase L1 (2-acylglycerophosphoethanolamine, n-C14:1) | 1-Acyl-sn-glycero-3-phosphoethanolamine (n-C14:1) + Water → sn-Glycero-3-phosphoethanolamine + proton + tetradecenoate (n-C14:1) | cytosol | - | 99287.1.peg.3820 | -
Phospholipase A2 (phosphatidate, n-C12:0) | Water + 1,2-didodecanoyl-sn-glycerol 3-phosphate → 1-acyl-sn-glycerol 3-phosphate(2-) + laurate + proton | cytosol | - | 99287.1.peg.3816 | -
Lysophospholipase L1 (2-acylglycerophosphotidate, n-C12:0) | 1-acyl-sn-glycerol 3-phosphate(2-) + Water → laurate + Glycerol 3-phosphate + proton | cytosol | - | 99287.1.peg.3820 | -
Phosphatidylserine syntase (n-C12:0) | CDP-1,2-didodecanoylglycerol + L-serine → CMP + proton + phosphatidylserine (didodecanoyl, n-C12:0) | cytosol | 2.7.8.8 | 99287.1.peg.2566 | -
Phosphatidylserine decarboxylase (n-C12:0) | proton + phosphatidylserine (didodecanoyl, n-C12:0) → carbon dioxide + phosphatidylethanolamine (didodecanoyl, n-C12:0) | cytosol | 4.1.1.65 | 99287.1.peg.4185 | -
Phospholipase A1 (phosphatidylethanolamine, n-C12:0) | Water + phosphatidylethanolamine (didodecanoyl, n-C12:0) → 2-Acyl-sn-glycero-3-phosphoethanolamine (n-C12:0) + laurate + proton | cytosol | - | 99287.1.peg.3816 | -
Lysophospholipase L2 (2-acylglycerophosphoethanolamine, n-C12:0) | 2-Acyl-sn-glycero-3-phosphoethanolamine (n-C12:0) + Water → laurate + sn-Glycero-3-phosphoethanolamine + proton | cytosol | - | 99287.1.peg.3820 | -
Phospholipase A2 (phosphatidylethanolamine, n-C12:0) | Water + phosphatidylethanolamine (didodecanoyl, n-C12:0) → 1-Acyl-sn-glycero-3-phosphoethanolamine (n-C12:0) + laurate + proton | cytosol | - | 99287.1.peg.3816 | -
Lysophospholipase L1 (2-acylglycerophosphoethanolamine, n-C12:0) | 1-Acyl-sn-glycero-3-phosphoethanolamine (n-C12:0) + Water → laurate + sn-Glycero-3-phosphoethanolamine + proton | cytosol | - | 99287.1.peg.3820 | -
Phosphatidylserine syntase (n-C14:0) | CDP-1,2-ditetradecanoylglycerol + L-serine → CMP + proton + phosphatidylserine (ditetradecanoyl, n-C14:0) | cytosol | - | 99287.1.peg.2566 | -
Phosphatidylserine decarboxylase (n-C14:0) | proton + phosphatidylserine (ditetradecanoyl, n-C14:0) → carbon dioxide + phosphatidylethanolamine (ditetradecanoyl, n-C14:0) | cytosol | - | 99287.1.peg.4185 | -
Phospholipase A1 (phosphatidylethanolamine, n-C14:0) | Water + phosphatidylethanolamine (ditetradecanoyl, n-C14:0) → 2-Acyl-sn-glycero-3-phosphoethanolamine (n-C14:0) + proton + tetradecanoate (n-C14:0) | cytosol | - | 99287.1.peg.3816 | -
Lysophospholipase L2 (2-acylglycerophosphoethanolamine, n-C14:0) | 2-Acyl-sn-glycero-3-phosphoethanolamine (n-C14:0) + Water → sn-Glycero-3-phosphoethanolamine + proton + tetradecanoate (n-C14:0) | cytosol | - | 99287.1.peg.3820 | -
Phospholipase A2 (phosphatidylethanolamine, n-C14:0) | Water + phosphatidylethanolamine (ditetradecanoyl, n-C14:0) → 1-Acyl-sn-glycero-3-phosphoethanolamine (n-C14:0) + proton + tetradecanoate (n-C14:0) | cytosol | - | 99287.1.peg.3816 | -
Lysophospholipase L1 (2-acylglycerophosphoethanolamine, n-C14:0) | 1-Acyl-sn-glycero-3-phosphoethanolamine (n-C14:0) + Water → sn-Glycero-3-phosphoethanolamine + proton + tetradecanoate (n-C14:0) | cytosol | - | 99287.1.peg.3820 | -
diacylglycerol kinase (n-C12:0) | 1,2-Diacyl-sn-glycerol (didodecanoyl, n-C12:0) + ATP → ADP + proton + 1,2-didodecanoyl-sn-glycerol 3-phosphate | cytosol | - | 99287.1.peg.4074 | -
diacylglycerol kinase (n-C14:0) | 1,2-Diacyl-sn-glycerol (ditetradecanoyl, n-C14:0) + ATP → ADP + proton + 1,2-ditetradecanoyl-sn-glycerol 3-phosphate | cytosol | - | 99287.1.peg.4074 | -
diacylglycerol kinase (n-C14:1) | 1,2-Diacyl-sn-glycerol (ditetradec-7-enoyl, n-C14:1) + ATP → ADP + proton + 1,2-ditetradec-7-enoyl-sn-glycerol 3-phosphate | cytosol | - | 99287.1.peg.4074 | -
diacylglycerol kinase (n-C16:0) | 1,2-Diacyl-sn-glycerol (dihexadecanoyl, n-C16:0) + ATP → ADP + proton + 1,2-dihexadecanoyl-sn-glycerol 3-phosphate | cytosol | 2.7.1.107 | 99287.1.peg.4074 | -
diacylglycerol kinase (n-C16:1) | 1,2-Diacyl-sn-glycerol (dihexadec-9-enoyl, n-C16:1) + ATP → ADP + proton + 1,2-dihexadec-9-enoyl-sn-glycerol 3-phosphate | cytosol | - | 99287.1.peg.4074 | -
diacylglycerol kinase (n-C18:0) | 1,2-Diacyl-sn-glycerol (dioctadecanoyl, n-C18:0) + ATP → ADP + proton + 1,2-dioctadecanoyl-sn-glycerol 3-phosphate | cytosol | - | 99287.1.peg.4074 | -
diacylglycerol kinase (n-C18:1) | 1,2-Diacyl-sn-glycerol (dioctadec-11-enoyl, n-C18:1) + ATP → ADP + proton + 1,2-dioctadec-11-enoyl-sn-glycerol 3-phosphate | cytosol | - | 99287.1.peg.4074 | -
Glycerophosphodiester Phosphodiesterase (Glycerophosphocholine) | sn-Glycero-3-phosphocholine + Water → Choline + Glycerol 3-phosphate + proton | cytosol | 3.1.4.2, 3.1.4.46 | 99287.1.peg.2205 or 99287.1.peg.3430 | -
anteisoheptadecanoyl-Diacylglycerol kinase | 1,2-Dianteisoheptadecanoyl-sn-glycerol + ATP → ADP + proton + 1,2-dianteisoheptadecanoyl-sn-glycerol 3-phosphate (14-methyl-hexadecanoyl, anteiso-C17) | cytosol | - | 99287.1.peg.4074 | -
anteisopentadecanoyl-Diacylglycerol kinase | 1,2-Dianteisopentadecanoyl-sn-glycerol + ATP → ADP + proton + 1,2-dianteisopentadecanoyl-sn-glycerol 3-phosphate (12-methyl-tetradecanoyl, anteiso-C15) | cytosol | - | 99287.1.peg.4074 | -
isoheptadecanoyl-Diacylglycerol kinase | 1,2-Diisoheptadecanoyl-sn-glycerol + ATP → ADP + proton + 1,2-diisoheptadecanoyl-sn-glycerol 3-phosphate (15-methyl-hexadecanoyl, iso-C17) | cytosol | - | 99287.1.peg.4074 | -
isohexadecanoyl-Diacylglycerol kinase | 1,2-Diisohexadecanoyl-sn-glycerol + ATP → ADP + proton + 1,2-diisohexadecanoyl-sn-glycerol 3-phosphate (14-methyl-pentadecanoyl, iso-C16) | cytosol | - | 99287.1.peg.4074 | -
isopentadecanoyl-Diacylglycerol kinase | 1,2-Diisopentadecanoyl-sn-glycerol + ATP → ADP + proton + 1,2-diisopentadecanoyl-sn-glycerol 3-phosphate (13-methyl-tetradecanoyl, iso-C15) | cytosol | - | 99287.1.peg.4074 | -
isotetradecanoyl-Diacylglycerol kinase | 1,2-Diisotetradecanoyl-sn-glycerol + ATP → ADP + proton + 1,2-diisotetradecanoyl-sn-glycerol 3-phosphate (12-methyl-tridecanoyl, iso-C14) | cytosol | - | 99287.1.peg.4074 | -
Lysophospholipase L2 (2-acylglycerophosphoethanolamine, n-C18:0) | 2-Acyl-sn-glycero-3-phosphoethanolamine (n-C18:0) + Water → sn-Glycero-3-phosphoethanolamine + proton + octadecanoate (n-C18:0) | cytosol | 3.1.1.5 | 99287.1.peg.3820 | -

Subsystem: Glycerophospholipid metabolism